acyl-CoA hydrolysis in an organism or community that the file does not name
Subsystem of combined_model (LewisLabUCSD/celegans_reconciliation), a genome-scale metabolic model of an organism or community that the file does not name. It holds 4 reactions and 4 genes.

1. Palmitoyl-CoA hydrolase, EC 3.1.2.2
   H2O + Palmitoyl-CoA (n-C16:0CoA) <-> H+ + CoA + Hexadecanoate (n-C16:0)  (cytosol)
   Genes: (W03D8.8) or (K05B2.4) or (T05E7.1)
   Note: proteins: W03D8.8, K05B2.4, T05E7.1

2. 2,3,4-saturated fatty acyl-CoA synthetase, EC 6.2.1.3
   ATP + CoA + fatty acid -> Diphosphate + AMP + 2,3,4-saturated fatty acyl CoA  (mitochondrion)
   Genes: acs-20
   Note: proteins: F28D1.9

3. THIOESTER_RXN_c, EC 3.1.2.2
   H2O + 2,3,4-saturated fatty acyl CoA -> CoA + fatty acid  (cytosol)
   Genes: (W03D8.8) or (K05B2.4) or (T05E7.1)
   Note: proteins: W03D8.8, K05B2.4, T05E7.1

4. 2,3,4-saturated fatty acyl-CoA synthetase, EC 6.2.1.3
   ATP + CoA + fatty acid -> Diphosphate + AMP + 2,3,4-saturated fatty acyl CoA  (cytosol)
   Genes: acs-20
   Note: proteins: F28D1.9

Genes: W03D8.8, K05B2.4, T05E7.1, acs-20